Methylglyoxal Metabolism in an organism or community that the file does not name
Subsystem of EcuniculiEcunIII-L (maureencarey/paradigm), a genome-scale metabolic model of an organism or community that the file does not name. It holds 3 reactions and 2 genes.
The model file names no subsystems; reactions are grouped by the subsystem or pathway that their identifiers have in BiGG, VMH, KEGG or MetaCyc, so a group may be only a fragment of its pathway.

- H+ + Methylglyoxal + NADPH -> L-Lactaldehyde + NADP+ in the cytosol. L-Lactaldehyde:NADP+ 1-oxidoreductase (EC 1.2.1.49, 1.1.1.283), encoded by M970_010810-t41_1-p1.
- H2O + (R)-S-Lactoylglutathione -> Reduced glutathione + H+ + D-Lactate in the cytosol. Hydroxyacylglutathione hydrolase (EC 3.1.2.6), encoded by M970_020540-t41_1-p1.
- H+ + Methylglyoxal + NADPH -> Acetol cytosol + NADP+ in the cytosol. Aldose reductase (methylglyoxal) (EC 1.1.1.-), encoded by M970_010810-t41_1-p1.